1-Acyl-sn-glycero-3-phosphoglycerol (N-C14:1) metabolism (SMP0681695)

Organism: Vibrio cholerae
Category: Metabolite Pathway / Metabolic
Propagated by homology from SMP0653498

Summary
The metabolism of 1-Acyl-sn-glycero-3-phosphoethanolamine compounds represents a tightly coordinated sequence of biosynthetic and degradative processes that connect lipid metabolism with central carbon pathways such as glycolysis. The pathway typically begins with the formation of glycerol 3-phosphate, generated through the NADPH-dependent reduction of dihydroxyacetone phosphate (DHAP) by glycerol-3-phosphate dehydrogenase, linking the lipid pathway to glycolytic intermediates. This glycerol 3-phosphate then serves as a foundational scaffold for phospholipid biosynthesis. In the first acylation step, glycerol-3-phosphate acyltransferase transfers an acyl group from a corresponding acyl-CoA (such as lauroyl-, myristoyl-, or palmitoyl-CoA) to the sn-1 position, producing a lysophosphatidic acid (LysoPA) species. A second acyl chain, typically unsaturated, is added at the sn-2 position by 1-acylglycerol-3-phosphate O-acyltransferase, forming a fully acylated phosphatidic acid (PA). This PA is then activated by CDP-diglyceride synthetase using cytidine triphosphate (CTP) to yield CDP-diacylglycerol (CDP-DG), a key intermediate in the biosynthesis of phospholipids. Through the action of phosphatidylserine synthase, L-serine is incorporated to form phosphatidylserine (PS), which is subsequently decarboxylated by phosphatidylserine decarboxylase to produce phosphatidylethanolamine (PE). This PE can then undergo N-acylation of its ethanolamine headgroup, catalyzed by phospholipase A1, which transfers an additional acyl group (often saturated) from an acyl-CoA to form 1-Acyl-sn-glycero-3-phosphoethanolamine (N-acyl-PE). At this point, the N-acyl-PE molecule may function as a membrane-associated signaling or structural lipid. However, it can also be routed back into central metabolism. Glycerophosphoryl diester phosphodiesterase hydrolyzes the compound to yield 1-acyl-sn-glycerol 3-phosphate, ethanolamine, and a proton. The liberated ethanolamine is further catabolized by ethanolamine ammonia-lyase, which converts it into acetaldehyde and ammonia. Acetaldehyde is then oxidized by acetaldehyde dehydrogenase in the presence of NAD⁺ and Coenzyme A to form acetyl-CoA, a core metabolic intermediate that feeds directly into the TCA cycle or glycolysis via the acetyl-CoA.